Cofactor and Prosthetic Group Biosynthesis in Salmonella enterica subsp. enterica serovar Typhimurium str. LT2
Subsystem of OptFlux repository model STM_v1.0, a genome-scale metabolic model of Salmonella enterica subsp. enterica serovar Typhimurium str. LT2. It holds 183 reactions and 157 genes.

1. 4 amino 4 deoxychorismate synthase (ADCS), EC 2.6.1.85
   L-Glutamine + chorismate → L-Glutamate + 4-amino-4-deoxychorismate  (cytosol)
   Genes: pabA [STM3469] and pabB [STM1824]

2. 4 aminobenzoate synthase (ADCL), EC 4.1.3.38
   4-amino-4-deoxychorismate → H + Pyruvate + 4-Aminobenzoate  (cytosol)
   Genes: pabC [STM1198]

3. dihydropteroate synthase (DHPS2), EC 2.5.1.15
   4-Aminobenzoate + 6-hydroxymethyl-dihydropterin-pyrophosphate → Diphosphate + Dihydropteroate  (cytosol)
   Genes: folP [STM3295]

4. dihydrofolate synthase (DHFS), EC 6.3.2.12, 6.3.2.17
   ATP + L-Glutamate + Dihydropteroate → ADP + Phosphate + H + 7-8-Dihydrofolate  (cytosol)
   Genes: folC [STM2365]

5. dihydrofolate reductase (DHFR), EC 1.5.1.3
   H + Nicotinamide-adenine-dinucleotide-phosphate--reduced + 7-8-Dihydrofolate ⇌ Nicotinamide-adenine-dinucleotide-phosphate + 5-6-7-8-Tetrahydrofolate  (cytosol)
   Genes: folA [STM0087]

6. glutathione oxidoreductase (GTHOr), EC 1.8.1.7
   H + Nicotinamide-adenine-dinucleotide-phosphate--reduced + Oxidized-glutathione ⇌ Nicotinamide-adenine-dinucleotide-phosphate + 2 Reduced-glutathione  (cytosol)
   Genes: gor [STM3597]

7. formaldehyde glutathione ligase spontaneous (FALGTHLs), EC 4.4.1.22
   Formaldehyde + Reduced-glutathione ⇌ hydroxymethylglutathione  (cytosol)
   Genes: none (spontaneous)

8. formaldehyde dehydrogenase (FALDH2), EC 1.1.1, 1.1.1.284
   Nicotinamide-adenine-dinucleotide + hydroxymethylglutathione ⇌ H + Nicotinamide-adenine-dinucleotide--reduced + S-Formylglutathione  (cytosol)
   Genes: STM1627

9. S Formylglutathione hydralase (SFGTHi), EC 3.1.2.12
   H2O + S-Formylglutathione → H + Formate + Reduced-glutathione  (cytosol)
   Genes: yeiG [STM2194]

10. Biotin sulfoxide reductase (BSORx)
   H + Nicotinamide-adenine-dinucleotide--reduced + d-biotin-d-sulfoxide → H2O + Nicotinamide-adenine-dinucleotide + Biotin  (cytosol)
   Genes: bisC [STM3644]

11. 4 amino 2 methyl 5 phosphomethylpyrimidine synthetase (AMPMS2)
   H2O + Nicotinamide-adenine-dinucleotide + 5-amino-1-5-phospho-D-ribosyl-imidazole → Nicotinamide-adenine-dinucleotide--reduced + 4-Amino-2-methyl-5-phosphomethylpyrimidine + 2 Formate + 3 H  (cytosol)
   Genes: thiC [STM4164]

12. phosphomethylpyrimidine kinase (PMPK), EC 2.7.4.7
   ATP + 4-Amino-2-methyl-5-phosphomethylpyrimidine → ADP + 2-Methyl-4-amino-5-hydroxymethylpyrimidine-diphosphate  (cytosol)
   Genes: thiD [STM2146]

13. 2 Methyl 4 amino 5 hydroxymethylpyrimidine diphosphatase (2MAHMP)
   H2O + 2-Methyl-4-amino-5-hydroxymethylpyrimidine-diphosphate → Phosphate + H + 4-Amino-2-methyl-5-phosphomethylpyrimidine  (cytosol)
   Genes: cof [STM0457] or ymfB [STM1235]

14. thiamine phosphate diphosphorylase (TMPPP), EC 2.5.1.3
   H + 2-Methyl-4-amino-5-hydroxymethylpyrimidine-diphosphate + 4-Methyl-5-2-phosphoethyl-thiazole → Diphosphate + Thiamin-monophosphate  (cytosol)
   Genes: thiE [STM4163]

15. thiamine phosphate kinase (TMPK), EC 2.7.4.16
   ATP + Thiamin-monophosphate → ADP + Thiamine-diphosphate  (cytosol)
   Genes: thiL [STM0419]

16. 2 oxoglutarate decarboxylase (OXGDC2), EC 4.1.1.71
   H + 2-Oxoglutarate + Thiamine-diphosphate → CO2 + Succinate-semialdehyde-thiamin-diphosphate-anion  (cytosol)
   Genes: menD [STM2309]

17. 2 succinyl 6 hydroxy 2 4 cyclohexadiene 1 carboxylate synthase (SHCHCS2)
   Isochorismate + Succinate-semialdehyde-thiamin-diphosphate-anion → Pyruvate + Thiamine-diphosphate + 2-Succinyl-6-hydroxy-2-4-cyclohexadiene-1-carboxylate  (cytosol)
   Genes: menD [STM2309]

18. O succinylbenzoate CoA synthase (SUCBZS), EC 4.2.1.113
   2-Succinyl-6-hydroxy-2-4-cyclohexadiene-1-carboxylate → H2O + o-Succinylbenzoate  (cytosol)
   Genes: menC [STM2306]

19. o succinylbenzoate CoA ligase (SUCBZL), EC 6.2.1.26
   ATP + Coenzyme-A + o-Succinylbenzoate → Diphosphate + AMP + O-Succinylbenzoyl-CoA  (cytosol)
   Genes: menE [STM2305]

20. naphthoate synthase (NPHS), EC 4.1.3.36
   O-Succinylbenzoyl-CoA → Coenzyme-A + 1-4-Dihydroxy-2-naphthoate  (cytosol)
   Genes: menB [STM2307]

21. acyl carrier protein synthase (ACPS1), EC 2.7.8.7
   Coenzyme-A + apoprotein-acyl-carrier-protein → H + apoprotein-acyl-carrier-protein + Adenosine-3-5-bisphosphate  (cytosol)
   Genes: acpS [STM2577] or acpT [STM3583]

22. 8 amino 7 oxononanoate synthase (AOXSr), EC 2.3.1.47
   H + L-Alanine + Pimeloyl-CoA ⇌ CO2 + Coenzyme-A + 8-Amino-7-oxononanoate  (cytosol)
   Genes: bioF [STM0795]

23. adenosylmethionine 8 amino 7 oxononanoate transaminase (AMAOTr), EC 2.6.1.62
   S-Adenosyl-L-methionine + 8-Amino-7-oxononanoate ⇌ 7-8-Diaminononanoate + S-Adenosyl-4-methylthio-2-oxobutanoate  (cytosol)
   Genes: bioA [STM0793]

24. dethiobiotin synthase (DBTS), EC 6.3.3.3
   ATP + CO2 + 7-8-Diaminononanoate → ADP + Phosphate + Dethiobiotin + 3 H  (cytosol)
   Genes: bioD [STM0797] or ynfK [STM1489]

25. Biotin synthase (BTS4), EC 2.8.1.6
   S-Adenosyl-L-methionine + Dethiobiotin + Sulfur → H + 5-Deoxyadenosine + Biotin + L-Methionine  (cytosol)
   Genes: bioB [STM0794]

26. 5 deoxyadenosine nuclosidase (5DOAN)
   H2O + 5-Deoxyadenosine → 5-deoxyribose + Adenine  (cytosol)
   Genes: pfs [STM0207]

27. 1 4 dihydroxy 2 naphthoate octaprenyltransferase (DHNAOT4), EC 2.5.1.74
   H + all-trans-Octaprenyl-diphosphate + 1-4-Dihydroxy-2-naphthoate → Diphosphate + CO2 + 2-Demethylmenaquinol-8  (cytosol)
   Genes: menA [STM4090]

28. S adenosylmethione2 demthylmenaquinole methyltransferase menaquinone 8 (AMMQLT8), EC 2.1.1.163
   S-Adenosyl-L-methionine + 2-Demethylmenaquinol-8 → H + S-Adenosyl-L-homocysteine + Menaquinol-8  (cytosol)
   Genes: ubiE [STM3970]

29. 1 deoxy D xylulose 5 phosphate synthase (DXPS), EC 2.2.1.7
   H + Pyruvate + Glyceraldehyde-3-phosphate → CO2 + 1-deoxy-D-xylulose-5-phosphate  (cytosol)
   Genes: dxs [STM0422]

30. 1 deoxy D xylulose reductoisomerase (DXPRIi), EC 1.1.1.267
   H + Nicotinamide-adenine-dinucleotide-phosphate--reduced + 1-deoxy-D-xylulose-5-phosphate → Nicotinamide-adenine-dinucleotide-phosphate + 2-C-methyl-D-erythritol-4-phosphate  (cytosol)
   Genes: dxr [STM0220]

31. 2 C methyl D erythritol 4 phosphate cytidylyltransferase (MEPCT), EC 2.7.7.60
   H + CTP + 2-C-methyl-D-erythritol-4-phosphate → Diphosphate + 4-cytidine-5-diphospho-2-C-methyl-D-erythritol  (cytosol)
   Genes: ispD [STM2930]

32. 4 cytidine 5 diphospho 2 C methyl D erythritol kinase (CDPMEK), EC 2.7.1.148
   ATP + 4-cytidine-5-diphospho-2-C-methyl-D-erythritol → ADP + H + 2-phospho-4-cytidine-5-diphospho-2-C-methyl-D-erythritol  (cytosol)
   Genes: ipk [STM1779]

33. 2 C methyl D erythritol 2 4 cyclodiphosphate synthase (MECDPS), EC 4.6.1.12
   2-phospho-4-cytidine-5-diphospho-2-C-methyl-D-erythritol → CMP + 2-C-methyl-D-erythritol-2-4-cyclodiphosphate  (cytosol)
   Genes: ispF [STM2929]

34. 2C methyl D erythritol 2 4 cyclodiphosphate dehydratase (MECDPDH2)
   Nicotinamide-adenine-dinucleotide--reduced + 2-C-methyl-D-erythritol-2-4-cyclodiphosphate → H2O + Nicotinamide-adenine-dinucleotide + 1-hydroxy-2-methyl-2-E-butenyl-4-diphosphate  (cytosol)
   Genes: gcpE [STM2523]

35. 1 hydroxy 2 methyl 2 E butenyl 4 diphosphate reductase dmpp (DMPPS), EC 1.17.1.2
   H + Nicotinamide-adenine-dinucleotide--reduced + 1-hydroxy-2-methyl-2-E-butenyl-4-diphosphate → H2O + Nicotinamide-adenine-dinucleotide + Dimethylallyl-diphosphate  (cytosol)
   Genes: lytB [STM0049]

36. dimethylallyltranstransferase (DMATT), EC 2.5.1.1
   Isopentenyl-diphosphate + Dimethylallyl-diphosphate → Diphosphate + Geranyl-diphosphate  (cytosol)
   Genes: ispA [STM0423]

37. geranyltranstransferase (GRTT), EC 2.5.1.10
   Geranyl-diphosphate + Isopentenyl-diphosphate → Diphosphate + Farnesyl-diphosphate  (cytosol)
   Genes: ispA [STM0423]

38. Heme O synthase (HEMEOS), EC 2.5.1.-
   H2O + Protoheme + Farnesyl-diphosphate → Diphosphate + Heme-O  (cytosol)
   Genes: cyoE [STM0439]

39. Octaprenyl pyrophosphate synthase (OCTDPS), EC 2.5.1.90
   5 Isopentenyl-diphosphate + Farnesyl-diphosphate → all-trans-Octaprenyl-diphosphate + 5 Diphosphate  (cytosol)
   Genes: ispB [STM3305]

40. Hydroxybenzoate octaprenyltransferase (HBZOPT), EC 2.5.1.39
   4-Hydroxybenzoate + all-trans-Octaprenyl-diphosphate → Diphosphate + 3-Octaprenyl-4-hydroxybenzoate  (cytosol)
   Genes: ubiA [STM4234]

41. Octaprenyl hydroxybenzoate decarboxylase (OPHBDC), EC 4.1.1.98
   H + 3-Octaprenyl-4-hydroxybenzoate → CO2 + 2-Octaprenylphenol  (cytosol)
   Genes: yigC [STM3978] or ubiX [STM2356]

42. 2 Octaprenylphenol hydroxylase (OPHHX)
   2-Octaprenylphenol + 0.5 O2 → 2-Octaprenyl-6-hydroxyphenol  (cytosol)
   Genes: aarF [STM3972]

43. 2 octaprenyl 6 hydroxyphenol methylase (OHPHM), EC 2.1.1.222
   S-Adenosyl-L-methionine + 2-Octaprenyl-6-hydroxyphenol → H + S-Adenosyl-L-homocysteine + 2-Octaprenyl-6-methoxyphenol  (cytosol)
   Genes: ubiG [STM2276]

44. 2 octaprenyl 6 methoxyphenol hydroxylase (OMPHHX)
   2-Octaprenyl-6-methoxyphenol + 0.5 O2 → 2-Octaprenyl-6-methoxy-1-4-benzoquinol  (cytosol)
   Genes: ubiH [STM3057]

45. 2 Octaprenyl 6 methoxy benzoquinol methylase (OMBZLM), EC 2.1.1.201
   S-Adenosyl-L-methionine + 2-Octaprenyl-6-methoxy-1-4-benzoquinol → H + S-Adenosyl-L-homocysteine + 2-Octaprenyl-3-methyl-6-methoxy-1-4-benzoquinol  (cytosol)
   Genes: ubiE [STM3970]

46. 2 Octaprenyl 3 methyl 6 methoxy 1 4 benzoquinol hydroxylase (OMMBLHX)
   2-Octaprenyl-3-methyl-6-methoxy-1-4-benzoquinol + 0.5 O2 → 2-Octaprenyl-3-methyl-5-hydroxy-6-methoxy-1-4-benzoquinol  (cytosol)
   Genes: ubiF [STM0671]

47. 3 Dimethylubiquinonol 3 methyltransferase (DMQMT), EC 2.1.1.64
   S-Adenosyl-L-methionine + 2-Octaprenyl-3-methyl-5-hydroxy-6-methoxy-1-4-benzoquinol → H + S-Adenosyl-L-homocysteine + Ubiquinol-8  (cytosol)
   Genes: ubiG [STM2276]

48. 2 Octaprenyl 3 methyl 6 methoxy 1 4 benzoquinol hydroxylase anaerobic (OMMBLHX3)
   3 H2O + 2 ATP + Nicotinamide-adenine-dinucleotide + 2-Octaprenyl-3-methyl-6-methoxy-1-4-benzoquinol → Nicotinamide-adenine-dinucleotide--reduced + 2-Octaprenyl-3-methyl-5-hydroxy-6-methoxy-1-4-benzoquinol + 2 ADP + 2 Phosphate + 3 H  (cytosol)

49. FAD reductase (FADRx), EC 1.5.1.36, 1.5.1.37, 1.5.1.45
   H + Nicotinamide-adenine-dinucleotide--reduced + Flavin-adenine-dinucleotide-oxidized → Nicotinamide-adenine-dinucleotide + Flavin-adenine-dinucleotide-reduced  (cytosol)
   Genes: ubiB [STM3979]

50. Fe III reduction (FE3Ri)
   2 Fe3 + Flavin-adenine-dinucleotide-reduced → Flavin-adenine-dinucleotide-oxidized + 2 H + 2 Fe2  (cytosol)
   Genes: ubiB [STM3979]

51. FAD reductase (FADRx2), EC 1.5.1.30, 1.5.1.45
   H + Nicotinamide-adenine-dinucleotide-phosphate--reduced + Flavin-adenine-dinucleotide-oxidized → Nicotinamide-adenine-dinucleotide-phosphate + Flavin-adenine-dinucleotide-reduced  (cytosol)
   Genes: cysI [STM2947] and cysJ [STM2948]

52. NADP phosphatase (NADPPPS), EC 3.1.3.-, 3.1.3.1, 3.1.3.2
   H2O + Nicotinamide-adenine-dinucleotide-phosphate → Phosphate + Nicotinamide-adenine-dinucleotide  (cytosol)

53. 2 3 dihydro 2 3 dihydroxybenzoate dehydrogenase (DHBD), EC 1.3.1.28
   Nicotinamide-adenine-dinucleotide + 2-3-Dihydro-2-3-dihydroxybenzoate → H + Nicotinamide-adenine-dinucleotide--reduced + 2-3-Dihydroxybenzoate  (cytosol)
   Genes: entA [STM0598]

54. 2 3 dihydroxybenzoate adenylate synthase (DHBS), EC 2.7.7.58
   H + ATP + 2-3-Dihydroxybenzoate → Diphosphate + 2-3-Dihydroxybenzoyl-adenylate  (cytosol)
   Genes: entE [STM0596]

55. enterochelin synthase (ENTCS)
   3 2-3-Dihydroxybenzoyl-adenylate + 3 L-seryl-AMP → Enterochelin + 6 AMP + 9 H  (cytosol)
   Genes: entD [STM0584]

56. flavin reductase NAD (FLVRx), EC 1.5.1.36, 1.5.1.41
   H + Nicotinamide-adenine-dinucleotide--reduced + Riboflavin → Nicotinamide-adenine-dinucleotide + Reduced-riboflavin  (cytosol)
   Genes: ubiB [STM3979]

57. Erythrose 4 phosphate dehydrogenase (E4PD), EC 1.2.1.72
   H2O + Nicotinamide-adenine-dinucleotide + D-Erythrose-4-phosphate → Nicotinamide-adenine-dinucleotide--reduced + 4-Phospho-D-erythronate + 2 H  (cytosol)
   Genes: epd [STM3070]

58. Erythronate 4 phosphate 4per dehydrogenase (PERD), EC 1.1.1.290
   Nicotinamide-adenine-dinucleotide + 4-Phospho-D-erythronate ⇌ H + Nicotinamide-adenine-dinucleotide--reduced + 2-Oxo-3-hydroxy-4-phosphobutanoate  (cytosol)
   Genes: pdxB [STM2370]

59. FMN reductase (FMNRx), EC 1.5.1.-, 1.5.1.36, 1.5.1.39
   H + Nicotinamide-adenine-dinucleotide--reduced + FMN → Nicotinamide-adenine-dinucleotide + Reduced-FMN  (cytosol)
   Genes: ubiB [STM3979]

60. cob II yrinate a c diamide reductase (COB2NDARED)
   2 Cob-II-yrinate-a-c-diamide + Reduced-FMN ⇌ FMN + 2 H + 2 Cob-I-yrinate-a-c-diamide  (cytosol)
   Genes: none (spontaneous)

61. cob I yrinate a c diamide adenosyltransferase 1 (COB1NDAAT1)
   H + ATP + Cob-I-yrinate-a-c-diamide ⇌ Inorganic-triphosphate + Adenosyl-cobyrinate-a-c-diamide  (cytosol)
   Genes: pduO [STM2050] or btuR [STM1718]

62. adenosylcobyric acid synthase (ADCOBNSYN)
   4 H2O + 4 ATP + 4 L-Glutamine + Adenosyl-cobyrinate-a-c-diamide → Adenosylcobyric-acid + 4 ADP + 4 Phosphate + 4 H + 4 L-Glutamate  (cytosol)
   Genes: cbiP [STM2019]

63. Adenosyl cobinamide phosphate synthase (ADOCBIPS)
   ATP + Adenosylcobyric-acid + D-1-Aminopropan-2-ol-O-phosphate → ADP + Phosphate + H + Adenosyl-cobinamide-phosphate  (cytosol)
   Genes: cibB [STM2034]

64. Adenosyl cobinamide phosphate guanyltransferase (ACBIPGT), EC 2.7.7.62
   H + Adenosyl-cobinamide-phosphate + GTP → Diphosphate + Adenosine-GDP-cobinamide  (cytosol)
   Genes: cobU [STM2018]

65. Adenosylcobalamin phosphate synthase (ADOCBLPS)
   Adenosine-GDP-cobinamide + N1-5-Phospho-alpha-D-ribosyl-5-6-dimethylbenzimidazole → H + GMP + Adenosylcobalamin-phosphate  (cytosol)
   Genes: cobS [STM2017]

66. Adenosylcobalamin phosphate phosphatase (ADOCBLPP)
   H2O [periplasm] + Adenosylcobalamin-phosphate [cytosol] → Phosphate [periplasm] + Adenosylcobalamin [cytosol]
   Genes: cobC [STM0643]

67. cob I alamin adenosyltransferase (CBLAT), EC 2.5.1.17
   H + ATP + Cob-I-alamin ⇌ Adenosylcobalamin + Inorganic-triphosphate  (cytosol)
   Genes: btuR [STM1718] or pduO [STM2050] or eutT [STM2467]

68. Cobinamide adenyltransferase (CBIAT), EC 2.5.1.17
   H + ATP + Cobinamide ⇌ Adenosyl-cobinamide + Inorganic-triphosphate  (cytosol)
   Genes: btuR [STM1718]

69. Adenosyl cobinamide kinase (ADOCBIK), EC 2.7.1.156
   ATP + Adenosyl-cobinamide → ADP + H + Adenosyl-cobinamide-phosphate  (cytosol)
   Genes: cobU [STM2018] or ycfN [STM1208]

70. gamma glutamylcysteine synthetase (GLUCYS), EC 6.3.2.2
   ATP + L-Glutamate + L-Cysteine → ADP + Phosphate + H + gamma-L-Glutamyl-L-cysteine  (cytosol)
   Genes: gshA [STM2818]

71. glutathione synthetase (GTHS), EC 6.3.2.3
   ATP + Glycine + gamma-L-Glutamyl-L-cysteine → ADP + Phosphate + H + Reduced-glutathione  (cytosol)
   Genes: gshB [STM3095]

72. Glutamyl tRNA synthetase (GLUTRS), EC 6.1.1, 6.1.1.17, 6.1.1.24
   ATP + L-Glutamate + tRNA-Glu → Diphosphate + AMP + L-Glutamyl-tRNA-Glu  (cytosol)
   Genes: gltX [STM2415]

73. glutamyl tRNA reductase (GLUTRR), EC 1.2.1.70
   H + Nicotinamide-adenine-dinucleotide-phosphate--reduced + L-Glutamyl-tRNA-Glu → Nicotinamide-adenine-dinucleotide-phosphate + L-Glutamate-1-semialdehyde + tRNA-Glu  (cytosol)
   Genes: hemA [STM1777]

74. glutamate 1 semialdehyde aminotransferase (G1SAT), EC 5.4.3.8
   L-Glutamate-1-semialdehyde ⇌ 5-Amino-4-oxopentanoate  (cytosol)
   Genes: hemL [STM0202]

75. porphobilinogen synthase (PPBNGS), EC 4.2.1.24
   2 5-Amino-4-oxopentanoate → H + Porphobilinogen + 2 H2O  (cytosol)
   Genes: hemB [STM0372]

76. hydroxymethylbilane synthase (HMBS), EC 2.5.1.61, 4.3.1.8
   4 Porphobilinogen + H2O → Hydroxymethylbilane + 4 Ammonium  (cytosol)
   Genes: hemC [STM3938]

77. uroporphyrinogen III synthase (UPP3S), EC 4.2.1.75
   Hydroxymethylbilane → H2O + Uroporphyrinogen-III  (cytosol)
   Genes: hemD [STM3937]

78. uroporphyrinogen methyltransferase (UPP3MT), EC 2.1.1.107
   2 S-Adenosyl-L-methionine + Uroporphyrinogen-III → H + dihydrosirohydrochlorin + 2 S-Adenosyl-L-homocysteine  (cytosol)
   Genes: hemX [STM3936] or cysG [STM3477]

79. sirohydrochlorin dehydrogenase NAD (SHCHD2), EC 1.3.1.76
   Nicotinamide-adenine-dinucleotide + dihydrosirohydrochlorin → H + Nicotinamide-adenine-dinucleotide--reduced + sirohydrochlorin  (cytosol)
   Genes: cysG [STM3477]

80. 1 hydroxy 2 methyl 2 E butenyl 4 diphosphate reductase ipdp (IPDPS), EC 1.17.1.2
   H + Nicotinamide-adenine-dinucleotide--reduced + 1-hydroxy-2-methyl-2-E-butenyl-4-diphosphate → H2O + Nicotinamide-adenine-dinucleotide + Isopentenyl-diphosphate  (cytosol)
   Genes: lytB [STM0049]

81. isopentenyl diphosphate D isomerase (IPDDI), EC 5.3.3.2
   Isopentenyl-diphosphate ⇌ Dimethylallyl-diphosphate  (cytosol)
   Genes: idi [STM3039]

82. Undecaprenyl diphosphate synthase (UDCPDPS), EC 2.5.1, 2.5.1.31, 2.5.1.
   8 Isopentenyl-diphosphate + Farnesyl-diphosphate → Undecaprenyl-diphosphate + 8 Diphosphate  (cytosol)
   Genes: uppS [STM0221]

83. NAD diphosphatase (NADDP), EC 3.6.1.22, 3.6.1.9
   H2O + Nicotinamide-adenine-dinucleotide → AMP + NMN + 2 H  (cytosol)
   Genes: lig [STM2427] or yjaD [STM4166]

84. nicotinamide nucleotide adenylyltransferase (NMNAT), EC 2.7.7.1, 2.7.7.18
   H + ATP + NMN → Diphosphate + Nicotinamide-adenine-dinucleotide  (cytosol)
   Genes: nadD [STM0645] or nadR [STM4580.S]

85. NAD kinase (NADK), EC 2.7.1.23
   ATP + Nicotinamide-adenine-dinucleotide → ADP + H + Nicotinamide-adenine-dinucleotide-phosphate  (cytosol)
   Genes: yfjB [STM2683]

86. NAD nucleosidase (NADN), EC 3.2.2.5, 3.2.2.6, 3.5.1.-
   H2O + Nicotinamide-adenine-dinucleotide → H + ADPribose + Nicotinamide  (cytosol)

87. nicotinamidase (NNAM), EC 3.5.1.19
   H2O + Nicotinamide → Ammonium + Nicotinate  (cytosol)
   Genes: pncA [STM1293]

88. nicotinic acid mononucleotide pyrophosphorylase (NAMNPP), EC 6.3.4.21
   H2O + ATP + 5-Phospho-alpha-D-ribose-1-diphosphate + Nicotinate → ADP + Phosphate + Diphosphate + Nicotinate-D-ribonucleotide  (cytosol)
   Genes: pncB [STM1004]

89. Nicotinate-nucleotide-dimethylbenzimidazole phosphoribosyltransferase (NNDMBRT), EC 2.4.2.21
   Nicotinate-D-ribonucleotide + 5-6-Dimethylbenzimidazole → H + Nicotinate + N1-5-Phospho-alpha-D-ribosyl-5-6-dimethylbenzimidazole  (cytosol)
   Genes: cobT [STM2016] or cobB [STM1221]

90. 2 octaprenyl 6 methoxyphenol hydroxylase anaerobic (OMPHHX3)
   3 H2O + 2 ATP + Nicotinamide-adenine-dinucleotide + 2-Octaprenyl-6-methoxyphenol → Nicotinamide-adenine-dinucleotide--reduced + 2-Octaprenyl-6-methoxy-1-4-benzoquinol + 2 ADP + 2 Phosphate + 3 H  (cytosol)

91. 2 Octaprenylphenol hydroxylase anaerobic (OPHHX3)
   3 H2O + 2 ATP + Nicotinamide-adenine-dinucleotide + 2-Octaprenylphenol → Nicotinamide-adenine-dinucleotide--reduced + 2-Octaprenyl-6-hydroxyphenol + 2 ADP + 2 Phosphate + 3 H  (cytosol)

92. pyridoxine 5 phosphate oxidase anaerboic (PDX5PO2)
   Nicotinamide-adenine-dinucleotide + Pyridoxine-5-phosphate → H + Nicotinamide-adenine-dinucleotide--reduced + Pyridoxal-5-phosphate  (cytosol)

93. D alanine transaminase (ALATA_D2)
   D-Alanine + Pyridoxal-5-phosphate → Pyruvate + Pyridoxamine-5-phosphate  (cytosol)
   Genes: glyA [STM2555] or ltaA [STM0934]

94. hypothetical enyme (HYPOE), EC 3.1.3.74
   H2O + Pyridoxamine-5-phosphate → Phosphate + Pyridoxamine  (cytosol)

95. pyridoxamine kinase (PYDAMK), EC 2.7.1.35
   ATP + Pyridoxamine → ADP + H + Pyridoxamine-5-phosphate  (cytosol)
   Genes: pdxK [STM2435]

96. pyridoxamine 5 phosphate oxidase (PYAM5PO), EC 1.4.3.5
   H2O + O2 + Pyridoxamine-5-phosphate → Ammonium + Hydrogen-peroxide + Pyridoxal-5-phosphate  (cytosol)
   Genes: pdxH [STM1448]

97. alanine transaminase (ALATA_L2)
   L-Alanine + Pyridoxal-5-phosphate → Pyruvate + Pyridoxamine-5-phosphate  (cytosol)
   Genes: ltaA [STM0934] or glyA [STM2555]

98. Pyridoxal 5 phosphate phosphatase (PYDXPP), EC 3.1.3.74
   H2O + Pyridoxal-5-phosphate → Phosphate + Pyridoxal  (cytosol)

99. pyridoxal kinase (PYDXK), EC 2.7.1.35
   ATP + Pyridoxal → ADP + H + Pyridoxal-5-phosphate  (cytosol)
   Genes: pdxK [STM2435] or pdxY [STM1450]

100. Pyridoxine 5 phosphate synthase (PDX5PS)
   Nicotinamide-adenine-dinucleotide + O-Phospho-4-hydroxy-L-threonine + 1-deoxy-D-xylulose-5-phosphate → Phosphate + H + Nicotinamide-adenine-dinucleotide--reduced + CO2 + Pyridoxine-5-phosphate + 2 H2O  (cytosol)
   Genes: (pdxA [STM0091] or STM0163) and pdxJ [STM2578]

101. pyridoxine 5 phosphate oxidase (PDX5POi), EC 1.4.3.5
   O2 + Pyridoxine-5-phosphate → Hydrogen-peroxide + Pyridoxal-5-phosphate  (cytosol)
   Genes: pdxH [STM1448]

102. Pyridoxine 5 phosphate phosphatase (PDXPP), EC 3.1.3.74
   H2O + Pyridoxine-5-phosphate → Phosphate + Pyridoxine  (cytosol)

103. pyridoxine kinase (PYDXNK), EC 2.7.1.35
   ATP + Pyridoxine → ADP + H + Pyridoxine-5-phosphate  (cytosol)
   Genes: pdxK [STM2435]

104. nicotinamide nucleotide amidase (NMNDA), EC 3.5.1.42
   H2O + NMN → Ammonium + Nicotinate-D-ribonucleotide  (cytosol)

105. NMN nucleosidase (NMNN), EC 3.2.2.14
   H2O + NMN → H + alpha-D-Ribose-5-phosphate + Nicotinamide  (cytosol)

106. sirohydrochlorin ferrochetalase (SHCHF), EC 4.99.1.4
   Fe2 + sirohydrochlorin → Siroheme + 3 H  (cytosol)
   Genes: cysG [STM3477]

107. Sirohydrochlorin cobaltochelatase (DSCLCOCH), EC 4.99.1.3
   Co2 + dihydrosirohydrochlorin → Cobalt-precorrin-2 + 2 H  (cytosol)
   Genes: cbiK [STM2025] or cysG [STM3477]

108. Cobalt precorrin 2 methyltransferase (CODSCL2MT)
   S-Adenosyl-L-methionine + Cobalt-precorrin-2 → H + S-Adenosyl-L-homocysteine + Cobalt-precorrin-3  (cytosol)
   Genes: cbiL [STM2024]

109. Cobalt precorrin 3 C17 methyltransferase (CODSCL3MT)
   S-Adenosyl-L-methionine + Cobalt-precorrin-3 → S-Adenosyl-L-homocysteine + Cobalt-precorrin-4  (cytosol)
   Genes: cbiH [STM2027]

110. Cobalt precorrin 4 methyltransferase (CODSCL4MT), EC 2.1.1.271
   S-Adenosyl-L-methionine + Cobalt-precorrin-4 → H + S-Adenosyl-L-homocysteine + Cobalt-precorrin-5a  (cytosol)
   Genes: cbiF [STM2029]

111. Cobalt precorrin 5a deacetylation (CODSCL5DA), EC 3.7.1.12
   H2O + Cobalt-precorrin-5a → H + Acetaldehyde + Cobalt-precorrin-5b  (cytosol)
   Genes: cbiG [STM2028]

112. Cobalt precorrin 5b methyltransferase (CODSCL5BMT), EC 2.1.1.195
   S-Adenosyl-L-methionine + Cobalt-precorrin-5b → H + S-Adenosyl-L-homocysteine + Cobalt-precorrin-6a  (cytosol)
   Genes: cbiD [STM2032]

113. Cobalt precorrin 6a reductase (CODSCL6ARED)
   H + Nicotinamide-adenine-dinucleotide-phosphate--reduced + Cobalt-precorrin-6a → Nicotinamide-adenine-dinucleotide-phosphate + Cobalt-precorrin-6b  (cytosol)
   Genes: cbiJ [STM2026]

114. Cobalt precorrin 6b methyltransferase (CODSCL6BMT)
   S-Adenosyl-L-methionine + Cobalt-precorrin-6b → H + S-Adenosyl-L-homocysteine + Cobalt-precorrin-7  (cytosol)
   Genes: cbiE [STM2031]

115. Cobalt precorrin 7 methyltransferase decarboxylase (CODSCL7MTDC)
   S-Adenosyl-L-methionine + Cobalt-precorrin-7 → CO2 + S-Adenosyl-L-homocysteine + Cobalt-precorrin-8x  (cytosol)
   Genes: cbiT [STM2030]

116. Cobalt precorrin 8x isomerase (CODSCL8XI), EC 5.4.99.60
   Cobalt-precorrin-8x ⇌ Cobyrinate  (cytosol)
   Genes: cbiC [STM2033]

117. Cobyrinate amidation (COBNAD)
   2 H2O + 2 ATP + 2 L-Glutamine + Cobyrinate → Cob-II-yrinate-a-c-diamide + 2 ADP + 2 Phosphate + 2 H + 2 L-Glutamate  (cytosol)
   Genes: cbiA [STM2035]

118. O Phospho 4 hydroxy L threonine2 oxoglutarate aminotransferase (OHPBAT), EC 2.6.1.52
   L-Glutamate + 2-Oxo-3-hydroxy-4-phosphobutanoate ⇌ O-Phospho-4-hydroxy-L-threonine + 2-Oxoglutarate  (cytosol)
   Genes: serC [STM0977]

119. uroporphyrinogen decarboxylase uroporphyrinogen III (UPPDC1), EC 4.1.1.37
   4 H + Uroporphyrinogen-III → Coproporphyrinogen-III + 4 CO2  (cytosol)
   Genes: hemE [STM4167]

120. coproporphyrinogen oxidase O2 required (CPPPGO), EC 1.3.3.3
   2 H + O2 + Coproporphyrinogen-III → Protoporphyrinogen-IX + 2 H2O + 2 CO2  (cytosol)
   Genes: hemF [STM2451]

121. protoporphyrinogen oxidase aerobic (PPPGO), EC 1.3.3.4
   1.5 O2 + Protoporphyrinogen-IX → Protoporphyrin + 3 H2O  (cytosol)
   Genes: hemG [STM3987]

122. Ferrochelatase (FCLT), EC 4.99.1.1
   Fe2 + Protoporphyrin → Protoheme + 2 H  (cytosol)
   Genes: hemH [STM0489]

123. protoporphyrinogen oxidase anaerobic (PPPGO3), EC 1.3.3.4
   3 Fumarate + Protoporphyrinogen-IX → Protoporphyrin + 3 Succinate  (cytosol)
   Genes: hemG [STM3987]

124. Oxygen Independent coproporphyrinogen III oxidase (CPPPGO2), EC 1.3.98.3, 1.3.99.22
   2 S-Adenosyl-L-methionine + Coproporphyrinogen-III → Protoporphyrinogen-IX + 2 CO2 + 2 5-Deoxyadenosine + 2 L-Methionine  (cytosol)
   Genes: hemN [STM4004]

125. cob I yrinate a c diamide adenosyltransferase 2 (COB1NDAAT2)
   H2O + ATP + Cob-I-yrinate-a-c-diamide → Phosphate + Diphosphate + Adenosyl-cobyrinate-a-c-diamide  (cytosol)
   Genes: eutT [STM2467]

126. FMN adenylyltransferase (FMNAT), EC 2.7.7.2
   H + ATP + FMN → Diphosphate + Flavin-adenine-dinucleotide-oxidized  (cytosol)
   Genes: ribF [STM0045]

127. FMN reductase (FMNRx2), EC 1.5.1.-, 1.5.1.38, 1.5.1.39
   H + Nicotinamide-adenine-dinucleotide-phosphate--reduced + FMN → Nicotinamide-adenine-dinucleotide-phosphate + Reduced-FMN  (cytosol)
   Genes: (cysI [STM2947] and cysJ [STM2948]) or ubiB [STM3979]

128. thiazole phosphate synthesis (THZPSN)
   ATP + L-Cysteine + 1-deoxy-D-xylulose-5-phosphate + L-Tyrosine → H2O + H + Diphosphate + AMP + CO2 + L-Alanine + 4-Hydroxy-benzyl-alcohol + 4-Methyl-5-2-phosphoethyl-thiazole  (cytosol)
   Genes: nifS [STM2543] and thiF [STM4162] and (thiH [STM4159] and thiG [STM4160]) and thiI [STM0425] and STM4161

129. thiamin pyrophosphatase (TDP), EC 3.6.1, 3.6.1.-, 3.6.1.15
   H2O + Thiamine-diphosphate → Phosphate + H + Thiamin-monophosphate  (cytosol)
   Genes: ymfB [STM1235]

130. aspartate 1 decarboxylase (ASP1DC), EC 4.1.1.11, 4.1.1.15
   H + L-Aspartate → CO2 + beta-Alanine  (cytosol)
   Genes: panD [STM0180]

131. pantothenate synthase (PANTS), EC 6.3.2.1
   ATP + beta-Alanine + R-Pantoate → H + Diphosphate + AMP + R-Pantothenate  (cytosol)
   Genes: panC [STM0181]

132. pantothenate kinase (PNTK), EC 2.7.1.33
   ATP + R-Pantothenate → ADP + H + D-4-Phosphopantothenate  (cytosol)
   Genes: coaA [STM4139]

133. phosphopantothenate cysteine ligase (PPNCL2), EC 6.3.2.5
   L-Cysteine + CTP + D-4-Phosphopantothenate → H + Diphosphate + CMP + N--R-4-Phosphopantothenoyl-L-cysteine  (cytosol)
   Genes: dfp [STM3730]

134. phosphopantothenoylcysteine decarboxylase (PPCDC), EC 4.1.1.36
   H + N--R-4-Phosphopantothenoyl-L-cysteine → CO2 + Pantetheine-4-phosphate  (cytosol)
   Genes: dfp [STM3730]

135. pantetheine phosphate adenylyltransferase (PTPATi), EC 2.7.7.3
   H + ATP + Pantetheine-4-phosphate → Diphosphate + Dephospho-CoA  (cytosol)
   Genes: kdtB [STM3725]

136. dephospho CoA kinase (DPCOAK), EC 2.7.1.24
   ATP + Dephospho-CoA → ADP + H + Coenzyme-A  (cytosol)
   Genes: yacE [STM0140]

137. triphosphoribosyl dephospho CoA synthase (TPRDCOAS), EC 2.4.2.52
   ATP + Dephospho-CoA → Adenine + 2--5--triphosphoribosyl-3-dephospho-CoA  (cytosol)
   Genes: citG [STM0619]

138. L aspartate oxidase (ASPO3)
   L-Aspartate + Ubiquinone-8 → H + Iminoaspartate + Ubiquinol-8  (cytosol)
   Genes: nadB [STM2641]

139. quinolinate synthase (QULNS), EC 2.5.1.72
   Iminoaspartate + Dihydroxyacetone-phosphate → Phosphate + Quinolinate + 2 H2O  (cytosol)
   Genes: nadA [STM0756]

140. nicotinate nucleotide diphosphorylase carboxylating (NNDPR), EC 2.4.2.19
   2 H + 5-Phospho-alpha-D-ribose-1-diphosphate + Quinolinate → Diphosphate + CO2 + Nicotinate-D-ribonucleotide  (cytosol)
   Genes: nadC [STM0145]

141. L aspartate oxidase (ASPO4)
   L-Aspartate + Menaquinone-8 → H + Menaquinol-8 + Iminoaspartate  (cytosol)
   Genes: nadB [STM2641]

142. L aspartate oxidase (ASPO5), EC 1.5.99
   Fumarate + L-Aspartate → H + Iminoaspartate + Succinate  (cytosol)
   Genes: nadB [STM2641]

143. L aspartate oxidase (ASPO6), EC 1.4.3.16
   O2 + L-Aspartate → H + Hydrogen-peroxide + Iminoaspartate  (cytosol)
   Genes: nadB [STM2641]

144. Biotin sulfoxide reductase (BSORy), EC 1.-.-.-
   H + Nicotinamide-adenine-dinucleotide-phosphate--reduced + d-biotin-d-sulfoxide → H2O + Nicotinamide-adenine-dinucleotide-phosphate + Biotin  (cytosol)
   Genes: bisC [STM3644]

145. Chorismate pyruvate lyase (CHRPL), EC 4.1.3.40
   chorismate → Pyruvate + 4-Hydroxybenzoate  (cytosol)
   Genes: ubiC [STM4233]

146. 3 4 Dihydroxy 2 butanone 4 phosphate synthase (DB4PS), EC 4.1.99.12
   D-Ribulose-5-phosphate → H + Formate + 3-4-dihydroxy-2-butanone-4-phosphate  (cytosol)
   Genes: ribB [STM3195]

147. riboflavin synthase (RBFSa), EC 2.5.1.78, 2.5.1.9
   3-4-dihydroxy-2-butanone-4-phosphate + 4-1-D-Ribitylamino-5-aminouracil → Phosphate + 6-7-Dimethyl-8-1-D-ribityl-lumazine + 2 H2O  (cytosol)
   Genes: ribE [STM1426]

148. riboflavin synthase (RBFSb), EC 2.5.1.9
   2 6-7-Dimethyl-8-1-D-ribityl-lumazine → Riboflavin + 4-1-D-Ribitylamino-5-aminouracil  (cytosol)
   Genes: ribH [STM0417]

149. flavin reductase (FLVR), EC 1.5.1.30, 1.5.1.41
   H + Nicotinamide-adenine-dinucleotide-phosphate--reduced + Riboflavin → Nicotinamide-adenine-dinucleotide-phosphate + Reduced-riboflavin  (cytosol)
   Genes: (cysI [STM2947] and cysJ [STM2948]) or ubiB [STM3979]

150. riboflavin kinase (RBFK), EC 2.7.1.26
   ATP + Riboflavin → ADP + H + FMN  (cytosol)
   Genes: ribF [STM0045]

151. DMB synthase (DMBZIDS)
   Riboflavin → 5-6-Dimethylbenzimidazole  (cytosol)
   Genes: cobT [STM2016]

152. 1 Deoxy D xylulose kinase (DXYLK), EC 2.7.1
   ATP + 1-deoxy-D-xylulose → ADP + H + 1-deoxy-D-xylulose-5-phosphate  (cytosol)
   Genes: xylB [STM3660]

153. GDP diphosphokinase (GDPDPK), EC 2.7.6.5
   ATP + GDP → H + AMP + Guanosine-3-5-bis-diphosphate  (cytosol)
   Genes: relA [STM2956] or spoT [STM3742]

154. guanosine 3 5 bis diphosphate 3 diphosphatase (PPGPPDP), EC 3.1.7.2
   H2O + Guanosine-3-5-bis-diphosphate → Diphosphate + GDP  (cytosol)
   Genes: spoT [STM3742]

155. glutathione hydralase periplasmic (GTHRDHpp), EC 3.4.19, 3.4.19.13
   H2O + Reduced-glutathione → Cys-Gly + L-Glutamate  (periplasm)
   Genes: ggt [STM3551]

156. GTP cyclohydrolase I (GTPCI), EC 3.5.4.16
   H2O + GTP → H + Formate + 2-Amino-4-hydroxy-6-erythro-1-2-3-trihydroxypropyl-dihydropteridine-triphosphate  (cytosol)
   Genes: folE [STM2193]

157. Dihydroneopterin triphosphate pyrophosphatase (DNTPPA), EC 3.6.1.67
   H2O + 2-Amino-4-hydroxy-6-erythro-1-2-3-trihydroxypropyl-dihydropteridine-triphosphate → H + Diphosphate + Dihydroneopterin-monophosphate  (cytosol)
   Genes: ntpA [STM1900] or mutT [STM0137]

158. Dihydroneopterin monophosphate dephosphorylase (DNMPPA), EC 3.6.1, 3.6.1.-
   H2O + Dihydroneopterin-monophosphate → Phosphate + Dihydroneopterin  (cytosol)

159. dihydroneopterin aldolase (DHNPA2)
   Dihydroneopterin → Glycolaldehyde + 6-hydroxymethyl-dihydropterin  (cytosol)
   Genes: folB [STM3206]

160. 6 hydroxymethyl dihydropterin pyrophosphokinase (HPPK2), EC 2.7.6.3
   ATP + 6-hydroxymethyl-dihydropterin → H + AMP + 6-hydroxymethyl-dihydropterin-pyrophosphate  (cytosol)
   Genes: folK [STM0183]

161. GTP cyclohydrolase II 25drapp (GTPCII2), EC 3.5.4.25
   3 H2O + GTP → Diphosphate + Formate + 2-5-Diamino-6-ribosylamino-4-3H-pyrimidinone-5-phosphate + 2 H  (cytosol)
   Genes: ribA [STM1711]

162. diaminohydroxyphosphoribosylaminopryrimidine deaminase 25drapp (DHPPDA2), EC 3.5.4.26
   H2O + H + 2-5-Diamino-6-ribosylamino-4-3H-pyrimidinone-5-phosphate → Ammonium + 5-Amino-6-5-phosphoribosylamino-uracil  (cytosol)
   Genes: ribD [STM0416]

163. 5 amino 6 5 phosphoribosylamino uracil reductase (APRAUR), EC 1.1.1.193
   H + Nicotinamide-adenine-dinucleotide-phosphate--reduced + 5-Amino-6-5-phosphoribosylamino-uracil → Nicotinamide-adenine-dinucleotide-phosphate + 5-Amino-6-5-phosphoribitylamino-uracil  (cytosol)
   Genes: ribD [STM0416]

164. pyrimidine phosphatase (PMDPHT), EC 3.1.3.-, 3.1.3.104
   H2O + 5-Amino-6-5-phosphoribitylamino-uracil → Phosphate + 4-1-D-Ribitylamino-5-aminouracil  (cytosol)

165. GTP diphosphokinase (GTPDPK), EC 2.7.6.5
   ATP + GTP → H + AMP + Guanosine-3-diphosphate-5-triphosphate  (cytosol)
   Genes: relA [STM2956]

166. guanosine 5 triphosphate 3 diphosphate diphosphatase (GTPDPDP), EC 3.6.1.11, 3.6.1.40
   H2O + Guanosine-3-diphosphate-5-triphosphate → Phosphate + H + Guanosine-3-5-bis-diphosphate  (cytosol)
   Genes: gppA [STM3913]

167. hydroxyethylthiazole kinase (HETZK), EC 2.7.1.50
   ATP + 4-Methyl-5-2-hydroxyethyl-thiazole → ADP + H + 4-Methyl-5-2-phosphoethyl-thiazole  (cytosol)
   Genes: thiM [STM2147]

168. hydroxymethylpyrimidine kinase ATP (HMPK1), EC 2.7.1.49
   ATP + 4-Amino-5-hydroxymethyl-2-methylpyrimidine → ADP + H + 4-Amino-2-methyl-5-phosphomethylpyrimidine  (cytosol)
   Genes: thiD [STM2146] or pdxK [STM2435]

169. isochorismate synthase (ICHORS), EC 5.4.4.2
   chorismate ⇌ Isochorismate  (cytosol)
   Genes: menF [STM2310]

170. isochorismatase (ICHORT), EC 3.3.2.1
   H2O + Isochorismate → Pyruvate + 2-3-Dihydro-2-3-dihydroxybenzoate  (cytosol)
   Genes: entB [STM0597]

171. Isochorismate Synthase (ICHORSi)
   chorismate → Isochorismate  (cytosol)
   Genes: entC [STM0595] or menF [STM2310]

172. 3 methyl 2 oxobutanoate hydroxymethyltransferase (MOHMT), EC 2.1.2.11
   H2O + 3-Methyl-2-oxobutanoate + 5-10-Methylenetetrahydrofolate → 5-6-7-8-Tetrahydrofolate + 2-Dehydropantoate  (cytosol)
   Genes: panB [STM0182]

173. 2 dehydropantoate 2 reductase (DPR), EC 1.1.1.169
   H + Nicotinamide-adenine-dinucleotide-phosphate--reduced + 2-Dehydropantoate → Nicotinamide-adenine-dinucleotide-phosphate + R-Pantoate  (cytosol)
   Genes: ilvC [STM3909] or apbA [STM0434] or STM2573

174. NAD synthase nh3 (NADS1), EC 6.3.1.5, 6.3.5.1
   ATP + Ammonium + Deamino-NAD → H + Diphosphate + AMP + Nicotinamide-adenine-dinucleotide  (cytosol)
   Genes: nadE [STM1310]

175. thiamine kinase (TMK), EC 2.7.1.89
   ATP + Thiamin → ADP + H + Thiamin-monophosphate  (cytosol)
   Genes: ycfN [STM1208]

176. L threonine kinase (LTHRK), EC 2.7.1.177
   ATP + L-Threonine → ADP + H + L-Threonine-O-3-phosphate  (cytosol)
   Genes: pduX [STM2058]

177. L threonine phosphate decarboxylase (THRPDC), EC 4.1.1.81
   H + L-Threonine-O-3-phosphate → CO2 + D-1-Aminopropan-2-ol-O-phosphate  (cytosol)
   Genes: cobD [STM0644]

178. 1 amino 2 propanol kinase (APPK)
   ATP + R-1-Amino-2-propanol → ADP + D-1-Aminopropan-2-ol-O-phosphate  (cytosol)

179. nmn hydrolysis (NMNR), EC 3.1.3.-, 3.1.3.5
   H2O + NMN → Phosphate + N-Ribosylnicotinamide  (extracellular)
   Genes: ptpS [STM2949]

180. ribosylnicotinamide kinase (RNMK), EC 2.7.1.22
   ATP + N-Ribosylnicotinamide → ADP + H + NMN  (cytosol)
   Genes: nadR [STM4580.S]

181. 4-Hydroxy-L-threonine kinase (4HTHRK), EC 2.7.1
   ATP + 4-Hydroxy-L-threonine → ADP + H + O-Phospho-4-hydroxy-L-threonine  (cytosol)
   Genes: thrB [STM0003]

182. 2 3 dihydroxybenzoylserine hydrolase (DHBSH)
   H2O + 2-3-dihydroxybenzoylserine → H + 2-3-Dihydroxybenzoate + L-Serine  (cytosol)

183. L seryl adenylate synthase (SERASr)
   H + ATP + L-Serine ⇌ Diphosphate + L-seryl-AMP  (cytosol)
   Genes: entF [STM0588]

Genes: cof, ymfB, pfs, cobU, acpS, acpT, pabC, pabA, pabB, glyA, ltaA, bioA, ubiE, thiC, bioF, ribD, panD, nadB, bisC, bioB, btuR, ipk, ubiC, hemF, hemN, ribB, bioD, ynfK, entA, entE, folA, folC, menA, folB, folP, ispA, lytB, ubiG, ntpA, mutT, yacE, dxr, dxs, xylB, epd, entD, ubiB, cysI, cysJ, hemH, ribF, hemL, relA, spoT, gshA, hemA, gltX, gor, ggt, gshB, folE, ribA, gppA, ubiA, cyoE, thiM, hemC, thiD, pdxK, folK, menF, entC, entB, idi, gcpE, ispF, ispD, panB, lig, yjaD, yfjB, nadE, pncB, nadD, nadR, pncA, nadC, menB, ispB, serC, ubiF, ubiH, yigC, ubiX, aarF, menD, panC, pdxH, pdxA, STM0163, pdxJ, pdxB, coaA, hemB, dfp, hemG, kdtB, pdxY, nadA, ribE, ribH, entF, yeiG, cysG, menE, menC, ycfN, thiL, thiE, citG, uppS, hemX, hemD, nifS, thiF, thiH, thiG, thiI, STM4161, cbiK, cbiL, cbiH, cbiF, cbiG, cbiD, cbiJ, cbiE, cbiT, cbiC, cbiA, pduO, eutT, cbiP, pduX, cobD, cibB, cobS, cobC, STM1627, ilvC, apbA, STM2573, hemE, ptpS, cobT, cobB, thrB